# Metabolic pathways - Streptomyces tubbatahanensis (part 7 of 9)
KEGG pathway stub01100
Organism: Streptomyces tubbatahanensis (Prokaryotes > Bacteria > Actinomycetota > Streptomyces)
Derived from the reference map by orthology, which does not show that the pathway is active here.

[Further reactions]
* 5'-Methylthioadenosine <=> 5'-S-Methyl-5'-thioinosine. 5'-Methylthioadenosine + H2O <=> 5'-S-Methyl-5'-thioinosine + Ammonia (R09660, EC 3.5.4.31). Catalysed by 5-methylthioadenosine/S-adenosylhomocysteine deaminase: MMF93_02415.
* 2-Methylpropanoyl-CoA <=> 2-Methylprop-2-enoyl-CoA. 2-Methylpropanoyl-CoA + Acceptor <=> 2-Methylprop-2-enoyl-CoA + Reduced acceptor (R02661, EC 1.3.8.5, 1.3.8.7). Catalysed by acyl-CoA dehydrogenase: MMF93_00335, MMF93_06555, MMF93_25930, MMF93_31400; short-chain 2-methylacyl-CoA dehydrogenase: MMF93_12005.
* 2-Methylprop-2-enoyl-CoA <=> (S)-3-Hydroxyisobutyryl-CoA. 2-Methylprop-2-enoyl-CoA + H2O <=> (S)-3-Hydroxyisobutyryl-CoA (R04224, EC 4.2.1.17). Catalysed by enoyl-CoA hydratase: MMF93_23410; 3-hydroxyacyl-CoA dehydrogenase / enoyl-CoA hydratase / 3-hydroxybutyryl-CoA epimerase: MMF93_28635.
* (S)-3-Hydroxyisobutyrate <=> (S)-Methylmalonate semialdehyde. (S)-3-Hydroxyisobutyrate + NAD+ <=> (S)-Methylmalonate semialdehyde + NADH + H+ (R05066, EC 1.1.1.31). Catalysed by 3-hydroxyisobutyrate dehydrogenase: MMF93_10410.
* (S)-Methylmalonate semialdehyde <=> Propanoyl-CoA. (S)-Methylmalonate semialdehyde + CoA + NAD+ <=> Propanoyl-CoA + CO2 + NADH + H+ (R00935, EC 1.2.1.27). Catalysed by malonate-semialdehyde dehydrogenase (acetylating) / methylmalonate-semialdehyde dehydrogenase: MMF93_02150, MMF93_11865.
* (S)-Methylmalonate semialdehyde <=> Methylmalonate. (S)-Methylmalonate semialdehyde + NAD+ + H2O <=> Methylmalonate + NADH + H+ (R03869, EC 1.2.1.3). Catalysed by aldehyde dehydrogenase (NAD+): MMF93_06640, MMF93_10115, MMF93_18480, MMF93_20855.
* (S)-Methylmalonate semialdehyde <=> L-3-Aminoisobutanoate. L-3-Aminoisobutanoate + 2-Oxoglutarate <=> (S)-Methylmalonate semialdehyde + L-Glutamate (R04188, EC 2.6.1.22). Catalysed by 4-aminobutyrate aminotransferase / (S)-3-amino-2-methylpropionate transaminase / 5-aminovalerate transaminase: gabT.
* 2-Methylpropanoyl-CoA <=> [Dihydrolipoyllysine-residue (2-methylpropanoyl)transferase] S-(2-methylpropanoyl)dihydrolipoyllysine. 2-Methylpropanoyl-CoA + Enzyme N6-(dihydrolipoyl)lysine <=> CoA + [Dihydrolipoyllysine-residue (2-methylpropanoyl)transferase] S-(2-methylpropanoyl)dihydrolipoyllysine (R02662, EC 2.3.1.168). Catalysed by 2-oxoisovalerate dehydrogenase E2 component (dihydrolipoyl transacylase): MMF93_16970, MMF93_17035.
* D-Phenylalanine <=> Phenylpyruvate. D-Phenylalanine + H2O + Quinone <=> Phenylpyruvate + Ammonia + Hydroquinone (R01374, EC 1.4.5.1). Catalysed by D-amino-acid dehydrogenase: MMF93_01270.
* Phenylpyruvate <=> 2-Hydroxyphenylacetate. Phenylpyruvate + Oxygen <=> 2-Hydroxyphenylacetate + CO2 (R01372, EC 1.13.11.27). Catalysed by 4-hydroxyphenylpyruvate dioxygenase: hppD.
* 2-Phenylacetamide <=> Phenylacetic acid. 2-Phenylacetamide + H2O <=> Phenylacetic acid + Ammonia (R02540, EC 3.5.1.4). Catalysed by amidase: MMF93_00970, MMF93_02315, MMF93_20625, MMF93_31625.
* 2,5-Dihydroxybenzoate <=> Maleylpyruvate. 2,5-Dihydroxybenzoate + Oxygen <=> Maleylpyruvate (R02656, EC 1.13.11.4). Catalysed by gentisate 1,2-dioxygenase: MMF93_32210.
* Maleylpyruvate <=> 3-Fumarylpyruvate (R03868, EC 5.2.1.4). Catalysed by maleylpyruvate isomerase: MMF93_07640.
* L-Phenylalanine <=> Phenethylamine. L-Phenylalanine <=> Phenethylamine + CO2 (R00699, EC 4.1.1.28). Catalysed by aromatic-L-amino-acid/L-tryptophan decarboxylase: MMF93_32215.
* Mandelonitrile <=> Prunasin. Prunasin + H2O <=> Mandelonitrile + D-Glucose (R02558, EC 3.2.1.21). Catalysed by beta-glucosidase: MMF93_02350, MMF93_29430; beta-glucosidase: MMF93_02715, MMF93_02755, MMF93_10785, MMF93_31975.
* Prunasin <=> Amygdalin. Prunasin + D-Glucose <=> Amygdalin + H2O (R02985, EC 3.2.1.21). Catalysed by beta-glucosidase: MMF93_02350, MMF93_29430; beta-glucosidase: MMF93_02715, MMF93_02755, MMF93_10785, MMF93_31975.
* Quercetin <=> Isoquercitrin. Isoquercitrin + H2O <=> Quercetin + beta-D-Glucose (R13065, EC 3.2.1.21). Catalysed by beta-glucosidase: MMF93_02350, MMF93_29430; beta-glucosidase: MMF93_02715, MMF93_02755, MMF93_10785, MMF93_31975.
* Itaconate <=> Itaconyl-CoA. ATP + Itaconate + CoA <=> ADP + Orthophosphate + Itaconyl-CoA (R02404, EC 6.2.1.5). Catalysed by succinyl-CoA synthetase alpha subunit: sucD; succinyl-CoA synthetase beta subunit: sucC.
* 2-Deoxy-5-keto-D-gluconic acid 6-phosphate <=> 2-Deoxy-5-keto-D-gluconic acid. 2-Deoxy-5-keto-D-gluconic acid + ATP <=> 2-Deoxy-5-keto-D-gluconic acid 6-phosphate + ADP (R05661, EC 2.7.1.92). Catalysed by 5-dehydro-2-deoxygluconokinase: MMF93_11885.
* D-Fructose 6-phosphate <=> D-Fructose 1,6-bisphosphate. Diphosphate + D-Fructose 6-phosphate <=> Orthophosphate + D-Fructose 1,6-bisphosphate (R00764, EC 2.7.1.90). Catalysed by ATP-dependent phosphofructokinase / diphosphate-dependent phosphofructokinase: MMF93_08710, MMF93_23310.
* D-Ribulose 5-phosphate <=> D-Ribulose. ATP + D-Ribulose <=> ADP + D-Ribulose 5-phosphate (R01526, EC 2.7.1.47). Catalysed by D-ribulokinase: MMF93_29845.
* GTP <=> Guanosine 3'-diphosphate 5'-triphosphate. ATP + GTP <=> AMP + Guanosine 3'-diphosphate 5'-triphosphate (R00429, EC 2.7.6.5). Catalysed by GTP diphosphokinase / guanosine-3',5'-bis(diphosphate) 3'-diphosphatase: MMF93_05220, MMF93_25165.
* Guanosine 3'-diphosphate 5'-triphosphate <=> Guanosine 3',5'-bis(diphosphate). Guanosine 3'-diphosphate 5'-triphosphate + H2O <=> Guanosine 3',5'-bis(diphosphate) + Orthophosphate (R03409, EC 3.6.1.11, 3.6.1.40). Catalysed by exopolyphosphatase / guanosine-5'-triphosphate,3'-diphosphate pyrophosphatase: MMF93_13655, MMF93_18725.
* Guanosine 3',5'-bis(diphosphate) <=> GDP. Guanosine 3',5'-bis(diphosphate) + H2O <=> GDP + Diphosphate (R00336, EC 3.1.7.2). Catalysed by GTP diphosphokinase / guanosine-3',5'-bis(diphosphate) 3'-diphosphatase: MMF93_05220, MMF93_25165.
* GDP <=> GTP. GTP + Pyruvate <=> GDP + Phosphoenolpyruvate (R00430, EC 2.7.1.40). Catalysed by pyruvate kinase: pyk.
* GTP <=> 3',5'-Cyclic GMP. GTP <=> 3',5'-Cyclic GMP + Diphosphate (R00434, EC 4.6.1.1). Catalysed by adenylate cyclase: MMF93_20960.
* Guanine <=> GMP. GMP + Diphosphate <=> Guanine + 5-Phospho-alpha-D-ribose 1-diphosphate (R01229, EC 2.4.2.8). Catalysed by hypoxanthine phosphoribosyltransferase: hpt (MMF93_18515).
* Xanthine <=> Xanthosine 5'-phosphate. Xanthosine 5'-phosphate + Diphosphate <=> Xanthine + 5-Phospho-alpha-D-ribose 1-diphosphate (R02142, EC 2.4.2.8). Catalysed by hypoxanthine phosphoribosyltransferase: hpt.
* Xanthosine 5'-phosphate <=> Xanthosine. Xanthosine 5'-phosphate + H2O <=> Xanthosine + Orthophosphate (R02719, EC 3.1.3.5). Catalysed by 5'-nucleotidase: MMF93_12255.
* Xanthosine <=> Xanthine. Xanthosine + Orthophosphate <=> Xanthine + alpha-D-Ribose 1-phosphate (R02297, EC 2.4.2.1). Catalysed by purine-nucleoside phosphorylase: MMF93_20905.
* dGTP <=> dGMP. dGTP + H2O <=> dGMP + Diphosphate (R01855, EC 3.6.1.-). Catalysed by XTP/dITP diphosphohydrolase: rdgB (MMF93_12425).
* dGTP <=> Deoxyguanosine. dGTP + H2O <=> Deoxyguanosine + Triphosphate (R01856, EC 3.1.5.1). Catalysed by dGTPase: MMF93_10585.
* Deoxyguanosine <=> dGMP. dGMP + H2O <=> Deoxyguanosine + Orthophosphate (R01968, EC 3.1.3.5). Catalysed by 5'-nucleotidase: MMF93_12255.
* Deoxyguanosine <=> Guanine. Deoxyguanosine + Orthophosphate <=> Guanine + 2-Deoxy-D-ribose 1-phosphate (R01969, EC 2.4.2.1). Catalysed by purine-nucleoside phosphorylase: MMF93_20905.
* Tetrahydrofolate <=> 10-Formyltetrahydrofolate. 10-Formyltetrahydrofolate + H2O <=> Formate + Tetrahydrofolate (R00944, EC 3.5.1.10). Catalysed by formyltetrahydrofolate deformylase: purU (MMF93_14495).
* Folinic acid <=> 5,10-Methenyltetrahydrofolate. ATP + Folinic acid + H+ <=> ADP + Orthophosphate + 5,10-Methenyltetrahydrofolate (R02301, EC 6.3.3.2). Catalysed by 5-formyltetrahydrofolate cyclo-ligase: MMF93_14090.
* Tetrahydrofolate <=> 10-Formyltetrahydrofolate. L-Methionyl-tRNA + 10-Formyltetrahydrofolate <=> Tetrahydrofolate + N-Formylmethionyl-tRNA (R03940, EC 2.1.2.9). Catalysed by methionyl-tRNA formyltransferase: fmt (MMF93_04990).
* Tetrahydrofolate <=> 5,10-Methenyltetrahydrofolate. 5'-Phosphoribosylglycinamide + 5,10-Methenyltetrahydrofolate + H2O <=> 5'-Phosphoribosyl-N-formylglycinamide + Tetrahydrofolate (R04326, EC 2.1.2.2). Catalysed by phosphoribosylglycinamide formyltransferase 1: purN.
* Thiosulfate <=> Sulfite. Thiosulfate + Cyanide ion <=> Sulfite + Thiocyanate (R01931, EC 2.8.1.1). Catalysed by thiosulfate/3-mercaptopyruvate sulfurtransferase: MMF93_15350, MMF93_25375.
* Adenylyl sulfate <=> P1,P4-Bis(5'-adenosyl)tetraphosphate. Adenylyl sulfate + ATP <=> Sulfate + P1,P4-Bis(5'-adenosyl)tetraphosphate (R01618, EC 2.7.7.53). Catalysed by ATP adenylyltransferase: MMF93_05305.
* AMP <=> Adenosine. ATP + Adenosine <=> ADP + AMP (R00185, EC 2.7.1.20). Catalysed by adenosine kinase: MMF93_08930.
* Adenosine <=> Adenine. Adenosine + Orthophosphate <=> Adenine + alpha-D-Ribose 1-phosphate (R01561, EC 2.4.2.1). Catalysed by purine-nucleoside phosphorylase: MMF93_20905; purine-nucleoside/S-methyl-5'-thioadenosine phosphorylase / adenosine deaminase: pgeF.
* AMP <=> Adenine. AMP + Diphosphate <=> Adenine + 5-Phospho-alpha-D-ribose 1-diphosphate (R00190, EC 2.4.2.7). Catalysed by adenine phosphoribosyltransferase: MMF93_05225.
* P1,P4-Bis(5'-adenosyl)tetraphosphate <=> ADP. ADP + ATP <=> Orthophosphate + P1,P4-Bis(5'-adenosyl)tetraphosphate (R00126, EC 2.7.7.53). Catalysed by ATP adenylyltransferase: MMF93_05305.
* ATP <=> 3',5'-Cyclic AMP. ATP <=> 3',5'-Cyclic AMP + Diphosphate (R00089, EC 4.6.1.1). Catalysed by adenylate cyclase: MMF93_20960.
* 3',5'-Cyclic AMP <=> AMP. 3',5'-Cyclic AMP + H2O <=> AMP (R00191, EC 3.1.4.53). Catalysed by 3',5'-cyclic-AMP phosphodiesterase: MMF93_24720.
* dATP <=> dADP. dATP + Pyruvate <=> dADP + Phosphoenolpyruvate (R01138, EC 2.7.1.40). Catalysed by pyruvate kinase: pyk.
* dADP <=> dAMP. ATP + dAMP <=> ADP + dADP (R01547, EC 2.7.4.3). Catalysed by adenylate kinase: MMF93_19850.
* dAMP <=> Deoxyadenosine. dAMP + H2O <=> Deoxyadenosine + Orthophosphate (R02088, EC 3.1.3.5). Catalysed by 5'-nucleotidase: MMF93_12255.
* Deoxyadenosine <=> Deoxyinosine. Deoxyadenosine + H2O <=> Deoxyinosine + Ammonia (R02556, EC 3.5.4.4). Catalysed by adenosine deaminase: MMF93_04000, MMF93_19590, MMF93_20785.
* Deoxyadenosine <=> Adenine. Deoxyadenosine + Orthophosphate <=> Adenine + 2-Deoxy-D-ribose 1-phosphate (R02557, EC 2.4.2.1). Catalysed by purine-nucleoside phosphorylase: MMF93_20905.
* Methanesulfonic acid <=> Sulfite. Methanesulfonic acid + Reduced FMN + Oxygen <=> FMN + Sulfite + H2O + Formaldehyde (R10206, EC 1.14.14.34, 1.14.14.5). Catalysed by FMN reductase: MMF93_09370.
* Cob(I)yrinate a,c diamide <=> Adenosyl cobyrinate a,c diamide. Cob(I)yrinate a,c diamide + ATP <=> Adenosyl cobyrinate a,c diamide + Triphosphate (R05220, EC 2.5.1.17). Catalysed by cob(I)alamin adenosyltransferase: MMF93_23050; cob(I)alamin adenosyltransferase: cobO.
* 1-(5'-Phosphoribosyl)-5-amino-4-imidazolecarboxamide <=> 5-Amino-4-imidazolecarboxyamide. 1-(5'-Phosphoribosyl)-5-amino-4-imidazolecarboxamide + Diphosphate <=> 5-Amino-4-imidazolecarboxyamide + 5-Phospho-alpha-D-ribose 1-diphosphate (R04378, EC 2.4.2.7). Catalysed by adenine phosphoribosyltransferase: MMF93_05225.
* Inosine <=> Hypoxanthine. Inosine + H2O <=> Hypoxanthine + D-Ribose (R01770, EC 3.2.2.2). Catalysed by inosine/uridine nucleosidase: MMF93_31885.
* Hypoxanthine <=> Adenine. Adenine + H2O <=> Hypoxanthine + Ammonia (R01244, EC 3.5.4.2). Catalysed by adenine deaminase: MMF93_02930.
* Hypoxanthine <=> Deoxyinosine. Deoxyinosine + Orthophosphate <=> Hypoxanthine + 2-Deoxy-D-ribose 1-phosphate (R02748, EC 2.4.2.1). Catalysed by purine-nucleoside phosphorylase: MMF93_20905.
* IMP <=> Hypoxanthine. IMP + Diphosphate <=> Hypoxanthine + 5-Phospho-alpha-D-ribose 1-diphosphate (R01132, EC 2.4.2.8). Catalysed by hypoxanthine phosphoribosyltransferase: hpt.
* IMP <=> GMP. IMP + Ammonia + NADP+ <=> GMP + NADPH + H+ (R01134, EC 1.7.1.7). Catalysed by GMP reductase: MMF93_04960.
* Dimethylallyl diphosphate <=> tRNA containing 6-isopentenyladenosine. Dimethylallyl diphosphate + tRNA adenine <=> Diphosphate + tRNA containing 6-isopentenyladenosine (R01122, EC 2.5.1.75). Catalysed by tRNA dimethylallyltransferase: miaA (MMF93_25150).
* 3-Methyl-2-oxobutanoic acid <=> L-Valine. L-Valine + Pyruvate <=> 3-Methyl-2-oxobutanoic acid + L-Alanine (R01215, EC 2.6.1.66). Catalysed by alanine-synthesizing transaminase: MMF93_20840, MMF93_21115.
* 3-Methyl-2-oxobutanoic acid <=> L-Valine. L-Valine + H2O + NAD+ <=> 3-Methyl-2-oxobutanoic acid + Ammonia + NADH + H+ (R01434, EC 1.4.1.23). Catalysed by valine dehydrogenase (NAD+): MMF93_17690.
* 3-Methyl-2-oxobutanoic acid <=> [Dihydrolipoyllysine-residue (2-methylpropanoyl)transferase] S-(2-methylpropanoyl)dihydrolipoyllysine. 3-Methyl-2-oxobutanoic acid + Enzyme N6-(lipoyl)lysine <=> [Dihydrolipoyllysine-residue (2-methylpropanoyl)transferase] S-(2-methylpropanoyl)dihydrolipoyllysine + CO2 (R01701, EC 1.2.4.4). Catalysed by 2-oxoisovalerate dehydrogenase E1 component subunit alpha: pdhA; 2-oxoisovalerate dehydrogenase E1 component subunit beta: MMF93_16975, MMF93_17030.
* 2-Oxobutanoate <=> 2-(alpha-Hydroxypropyl)thiamine diphosphate. 2-Oxobutanoate + Thiamin diphosphate <=> 2-(alpha-Hydroxypropyl)thiamine diphosphate + CO2 (R10996, EC 1.2.4.4). Catalysed by 2-oxoisovalerate dehydrogenase E1 component subunit alpha: pdhA; 2-oxoisovalerate dehydrogenase E1 component subunit beta: MMF93_16975, MMF93_17030.
* 2-(alpha-Hydroxypropyl)thiamine diphosphate <=> Enzyme N6-(S-propyldihydrolipoyl)lysine. 2-(alpha-Hydroxypropyl)thiamine diphosphate + Enzyme N6-(lipoyl)lysine <=> Enzyme N6-(S-propyldihydrolipoyl)lysine + Thiamin diphosphate (R10997, EC 1.2.4.4). Catalysed by 2-oxoisovalerate dehydrogenase E1 component subunit alpha: pdhA; 2-oxoisovalerate dehydrogenase E1 component subunit beta: MMF93_16975, MMF93_17030.
* (S)-3-Methyl-2-oxopentanoic acid <=> [Dihydrolipoyllysine-residue (2-methylpropanoyl)transferase] S-(2-methylbutanoyl)dihydrolipoyllysine. (S)-3-Methyl-2-oxopentanoic acid + Enzyme N6-(lipoyl)lysine <=> [Dihydrolipoyllysine-residue (2-methylpropanoyl)transferase] S-(2-methylbutanoyl)dihydrolipoyllysine + CO2 (R04225, EC 1.2.4.4). Catalysed by 2-oxoisovalerate dehydrogenase E1 component subunit alpha: pdhA; 2-oxoisovalerate dehydrogenase E1 component subunit beta: MMF93_16975, MMF93_17030.
* (S)-2-Methylbutanoyl-CoA <=> [Dihydrolipoyllysine-residue (2-methylpropanoyl)transferase] S-(2-methylbutanoyl)dihydrolipoyllysine. (S)-2-Methylbutanoyl-CoA + Enzyme N6-(dihydrolipoyl)lysine <=> CoA + [Dihydrolipoyllysine-residue (2-methylpropanoyl)transferase] S-(2-methylbutanoyl)dihydrolipoyllysine (R03174, EC 2.3.1.168). Catalysed by 2-oxoisovalerate dehydrogenase E2 component (dihydrolipoyl transacylase): MMF93_16970, MMF93_17035.
* alpha-D-Glucose <=> D-Fructose (R00878, EC 5.3.1.5). Catalysed by xylose isomerase: xylA (MMF93_30595).
* D-Fructose <=> D-Fructose 6-phosphate. ATP + D-Fructose <=> ADP + D-Fructose 6-phosphate (R00760, EC 2.7.1.4). Catalysed by fructokinase: MMF93_26470.
* D-Fructose 1-phosphate <=> Glycerone phosphate. D-Fructose 1-phosphate <=> Glycerone phosphate + D-Glyceraldehyde (R02568, EC 4.1.2.13). Catalysed by fructose-bisphosphate aldolase, class II: fbaA, MMF93_28605.
* D-Fructose 1-phosphate <=> D-Fructose 1,6-bisphosphate. ATP + D-Fructose 1-phosphate <=> ADP + D-Fructose 1,6-bisphosphate (R13203, EC 2.7.1.56). Catalysed by 1-phosphofructokinase: pfkB (MMF93_01985).
* D-Mannose <=> D-Mannose 6-phosphate. Protein N(pi)-phospho-L-histidine + D-Mannose <=> Protein histidine + D-Mannose 6-phosphate (R02630, EC 2.7.1.191). Catalysed by mannose PTS system EIIBCA component: MMF93_13235.
* D-Fructose <=> D-Fructose 1-phosphate. Protein N(pi)-phospho-L-histidine + D-Fructose <=> Protein histidine + D-Fructose 1-phosphate (R03232, EC 2.7.1.202). Catalysed by fructose PTS system EIIBC or EIIC component: MMF93_01990.
* alpha-D-Glucose <=> beta-D-Glucose (R01602, EC 5.1.3.3). Catalysed by aldose 1-epimerase: MMF93_17430.
* beta-D-Glucose <=> beta-D-Glucose 6-phosphate. ATP + beta-D-Glucose <=> ADP + beta-D-Glucose 6-phosphate (R01600, EC 2.7.1.2). Catalysed by glucokinase: MMF93_02275, MMF93_02775, MMF93_03285, MMF93_08745, MMF93_15005, MMF93_26815, MMF93_31825.
* alpha-D-Glucose 6-phosphate <=> alpha-D-Glucose. Protein N(pi)-phospho-L-histidine + D-Glucose <=> Protein histidine + alpha-D-Glucose 6-phosphate (R02738, EC 2.7.1.199). Catalysed by sugar PTS system EIIA component: MMF93_04215; maltose/glucose PTS system EIICB component: malX (MMF93_17445).
* CTP <=> CMP. CTP + H2O <=> CMP + Diphosphate (R00515, EC 3.6.1.-). Catalysed by nucleoside triphosphate pyrophosphatase: MMF93_20935.
* CMP <=> Cytidine. CMP + H2O <=> Cytidine + Orthophosphate (R00511, EC 3.1.3.5). Catalysed by 5'-nucleotidase: MMF93_12255.
* Cytidine <=> Uridine. Cytidine + H2O <=> Uridine + Ammonia (R01878, EC 3.5.4.5). Catalysed by cytidine deaminase: MMF93_20700.
* Uridine <=> Uracil. Uridine + H2O <=> Uracil + D-Ribose (R01080, EC 3.2.2.3). Catalysed by inosine/uridine nucleosidase: MMF93_31885.
* Uracil <=> Cytosine. Cytosine + H2O <=> Uracil + Ammonia (R00974, EC 3.5.4.1). Catalysed by cytosine/creatinine deaminase: MMF93_19545.
* CDP <=> CMP. ATP + CMP <=> ADP + CDP (R00512, EC 2.7.4.25). Catalysed by CMP/dCMP kinase: cmk (MMF93_06815).
* dCTP <=> dUTP. dCTP + H2O <=> dUTP + Ammonia (R02325, EC 3.5.4.13). Catalysed by dCTP deaminase: dcd (MMF93_17340).
* dUDP <=> dUMP. ATP + dUMP <=> ADP + dUDP (R02098, EC 2.7.4.9). Catalysed by dTMP kinase: MMF93_00070, tmk.
* D-Proline <=> 1-Pyrroline-2-carboxylate. D-Proline + Oxygen <=> 1-Pyrroline-2-carboxylate + Hydrogen peroxide (R02894, EC 1.4.3.3). Catalysed by D-amino-acid oxidase: MMF93_28710.
* L-Serine <=> Dehydroalanine. L-Serine <=> Dehydroalanine + H2O (R00590, EC 4.3.1.17). Catalysed by L-serine dehydratase: MMF93_23735.
* L-Serine <=> L-Cysteine. L-Serine + Hydrogen sulfide <=> L-Cysteine + H2O (R00891, EC 4.2.1.22). Catalysed by cystathionine beta-synthase: MMF93_13550.
* L-Serine <=> 5,10-Methylenetetrahydromethanopterin. L-Serine + 5,6,7,8-Tetrahydromethanopterin <=> 5,10-Methylenetetrahydromethanopterin + Glycine + H2O (R09099, EC 2.1.2.1). Catalysed by glycine hydroxymethyltransferase: MMF93_23740.
* D-Glycerate <=> 2-Hydroxy-3-oxopropanoate. D-Glycerate + NAD+ <=> 2-Hydroxy-3-oxopropanoate + NADH + H+ (R01745, EC 1.1.1.60). Catalysed by 2-hydroxy-3-oxopropionate reductase: MMF93_26635.
* D-Glycerate <=> 2-Hydroxy-3-oxopropanoate. D-Glycerate + NADP+ <=> 2-Hydroxy-3-oxopropanoate + NADPH + H+ (R01747, EC 1.1.1.60). Catalysed by 2-hydroxy-3-oxopropionate reductase: MMF93_26635.
* Chitin <=> N-Acetyl-D-glucosamine. Chitin + H2O <=> N-Acetyl-D-glucosamine + Chitin (R01206, EC 3.2.1.14). Catalysed by chitinase: MMF93_04510, MMF93_20165.
* Chitin <=> Chitobiose. Chitin + H2O <=> Chitobiose + Chitin (R02334, EC 3.2.1.14). Catalysed by chitinase: MMF93_04510, MMF93_20165.
* Chitobiose <=> N-Acetyl-D-glucosamine. Chitobiose + H2O <=> 2 N-Acetyl-D-glucosamine (R00022, EC 3.2.1.52). Catalysed by beta-N-acetylhexosaminidase: MMF93_14155, MMF93_22210; hexosaminidase: MMF93_10635, MMF93_12015, MMF93_12630, MMF93_20605.
* Uroporphyrinogen I <=> Coproporphyrinogen I. Uroporphyrinogen I <=> Coproporphyrinogen I + 4 CO2 (R04972, EC 4.1.1.37). Catalysed by uroporphyrinogen decarboxylase: hemE.
* Protoporphyrin <=> Magnesium protoporphyrin. ATP + Protoporphyrin + Magnesium cation + H2O <=> ADP + Orthophosphate + Magnesium protoporphyrin + 2 H+ (R03877, EC 6.6.1.1). Catalysed by magnesium chelatase subunit D: MMF93_07255.
* Heme <=> Heme O. Heme + H2O + trans,trans-Farnesyl diphosphate <=> Heme O + Diphosphate (R07411, EC 2.5.1.141). Catalysed by heme o synthase: MMF93_07555.
* Heme O <=> Heme A. Heme O + H2O + 2 Acceptor <=> Heme A + 2 Reduced acceptor (R07412, EC 1.17.99.9). Catalysed by heme a synthase: MMF93_07545.
* Heme <=> Biliverdin. Heme + 6 Reduced ferredoxin + 3 Oxygen + 6 H+ <=> Biliverdin + Fe2+ + CO + 6 Oxidized ferredoxin + 3 H2O (R11579, EC 1.14.15.20). Catalysed by heme oxygenase (biliverdin-producing, ferredoxin): MMF93_09620.
* Hydroxyproline <=> L-1-Pyrroline-3-hydroxy-5-carboxylate. Hydroxyproline + NAD+ <=> L-1-Pyrroline-3-hydroxy-5-carboxylate + NADH + H+ (R03291, EC 1.5.1.2). Catalysed by pyrroline-5-carboxylate reductase: MMF93_09185, proC.
* Hydroxyproline <=> L-1-Pyrroline-3-hydroxy-5-carboxylate. Hydroxyproline + NADP+ <=> L-1-Pyrroline-3-hydroxy-5-carboxylate + NADPH + H+ (R03293, EC 1.5.1.2). Catalysed by pyrroline-5-carboxylate reductase: MMF93_09185, proC.
* L-Proline <=> D-Proline (R01255, EC 5.1.1.4). Catalysed by proline racemase: MMF93_08085.
* alpha-D-Ribose 1-phosphate <=> D-Ribose 5-phosphate (R01057, EC 5.4.2.7). Catalysed by phosphopentomutase: MMF93_25770.
* UMP <=> UTP. UTP + H2O <=> UMP + Diphosphate (R00662, EC 3.6.1.-). Catalysed by nucleoside triphosphate pyrophosphatase: MMF93_20935.
* UMP <=> Uridine. UMP + H2O <=> Uridine + Orthophosphate (R00963, EC 3.1.3.5). Catalysed by 5'-nucleotidase: MMF93_12255.
* UMP <=> Uracil. UMP + Diphosphate <=> Uracil + 5-Phospho-alpha-D-ribose 1-diphosphate (R00966, EC 2.4.2.9). Catalysed by uracil phosphoribosyltransferase: upp (MMF93_15825); pyrimidine operon attenuation protein / uracil phosphoribosyltransferase: pyrR (MMF93_05100).
* Thiamin diphosphate <=> Thiamin monophosphate. Thiamin diphosphate + H2O <=> Thiamin monophosphate + Orthophosphate (R00615, EC 3.6.1.-). Catalysed by ribosome biogenesis GTPase / thiamine phosphate phosphatase: rsgA.
* Thiamin diphosphate <=> Thiamin triphosphate. Thiamin diphosphate + ADP <=> Thiamin triphosphate + AMP (R11319, EC 2.7.4.3). Catalysed by adenylate kinase: MMF93_19850.
* 1-Phosphatidyl-D-myo-inositol <=> Inositol 1-phosphate. 1-Phosphatidyl-D-myo-inositol + H2O <=> Inositol 1-phosphate + 1,2-Diacyl-sn-glycerol (R03332, EC 3.1.4.3, 4.6.1.13). Catalysed by phospholipase C: MMF93_24015, MMF93_27800; 1-phosphatidylinositol phosphodiesterase: MMF93_02660.
* Inositol 1-phosphate <=> myo-Inositol. Inositol 1-phosphate + H2O <=> myo-Inositol + Orthophosphate (R01185, EC 3.1.3.25). Catalysed by myo-inositol-1(or 4)-monophosphatase: MMF93_25400.
* myo-Inositol <=> 2,4,6/3,5-Pentahydroxycyclohexanone. myo-Inositol + NAD+ <=> 2,4,6/3,5-Pentahydroxycyclohexanone + NADH + H+ (R01183, EC 1.1.1.18). Catalysed by myo-inositol 2-dehydrogenase / D-chiro-inositol 1-dehydrogenase: MMF93_25990.
* 2,4,6/3,5-Pentahydroxycyclohexanone <=> 3D-3,5/4-Trihydroxycyclohexane-1,2-dione. 2,4,6/3,5-Pentahydroxycyclohexanone <=> 3D-3,5/4-Trihydroxycyclohexane-1,2-dione + H2O (R02782, EC 4.2.1.44). Catalysed by inosose dehydratase: MMF93_06320, MMF93_25985.
* 3D-3,5/4-Trihydroxycyclohexane-1,2-dione <=> 5-Deoxy-D-glucuronate. 3D-3,5/4-Trihydroxycyclohexane-1,2-dione + H2O <=> 5-Deoxy-D-glucuronate (R08603, EC 3.7.1.22). Catalysed by 3D-(3,5/4)-trihydroxycyclohexane-1,2-dione acylhydrolase (decyclizing): iolD (MMF93_11870).
* 5-Deoxy-D-glucuronate <=> 2-Deoxy-5-keto-D-gluconic acid (R08503, EC 5.3.1.30). Catalysed by 5-deoxy-glucuronate isomerase: iolB (MMF93_11875).
* 1-Phosphatidyl-D-myo-inositol <=> Phosphatidyl-myo-inositol monomannoside. GDP-D-mannose + 1-Phosphatidyl-D-myo-inositol <=> GDP + Phosphatidyl-myo-inositol monomannoside (R12038, EC 2.4.1.345). Catalysed by phosphatidyl-myo-inositol alpha-mannosyltransferase: MMF93_05280.
* Triacylated phosphatidyl-myo-inositol monomannoside <=> Triacylated phosphatidyl-myo-inositol dimannoside. GDP-D-mannose + Triacylated phosphatidyl-myo-inositol monomannoside <=> GDP + Triacylated phosphatidyl-myo-inositol dimannoside (R12041, EC 2.4.1.346). Catalysed by phosphatidyl-myo-inositol dimannoside synthase: MMF93_08785, MMF93_26555.
* Phosphatidyl-myo-inositol monomannoside <=> Phosphatidyl-myo-inositol dimannoside. GDP-D-mannose + Phosphatidyl-myo-inositol monomannoside <=> GDP + Phosphatidyl-myo-inositol dimannoside (R12040, EC 2.4.1.346). Catalysed by phosphatidyl-myo-inositol dimannoside synthase: MMF93_08785, MMF93_26555.
* Menaquinone <=> Menaquinol. Menaquinone + H+ + NADH <=> Menaquinol + NAD+ (R02964, EC 1.6.5.2). Catalysed by NAD(P)H dehydrogenase (quinone): MMF93_14415; NAD(P)H dehydrogenase (quinone): wrbA (MMF93_31060), wrbA (MMF93_32315).
* 4-Hydroxybenzoate <=> 3,4-Dihydroxybenzoate. 4-Hydroxybenzoate + Oxygen + NADPH + H+ <=> 3,4-Dihydroxybenzoate + NADP+ + H2O (R01298, EC 1.14.13.2). Catalysed by p-hydroxybenzoate 3-monooxygenase: MMF93_29160.
* 2-Polyprenyl-6-methoxy-1,4-benzoquinone <=> 2-Polyprenyl-3-methyl-6-methoxy-1,4-benzoquinone. 2-Polyprenyl-6-methoxy-1,4-benzoquinone + S-Adenosyl-L-methionine <=> 2-Polyprenyl-3-methyl-6-methoxy-1,4-benzoquinone + S-Adenosyl-L-homocysteine (R08774). Catalysed by demethylmenaquinone methyltransferase / 2-methoxy-6-polyprenyl-1,4-benzoquinol methylase: MMF93_19265, MMF93_31545.
* Links Ubiquinol and Ubiquinone. 2 Ubiquinol + Oxygen + 4 H+ <=> 2 Ubiquinone + 2 H2O + 4 H+ (R11325, EC 7.1.1.7). Catalysed by cytochrome bd ubiquinol oxidase subunit I: MMF93_16355; cytochrome bd ubiquinol oxidase subunit II: cydB (MMF93_16350).
* L-Homocysteine <=> L-Methionine. S-Methyl-L-methionine + L-Homocysteine <=> 2 L-Methionine (R11063, EC 2.1.1.10). Catalysed by homocysteine S-methyltransferase: mmuM (MMF93_25865).
* meso-2,6-Diaminoheptanedioate <=> UDP-N-acetylmuramoyl-L-alanyl-gamma-D-glutamyl-meso-2,6-diaminopimelate. ATP + UDP-N-acetylmuramoyl-L-alanyl-D-glutamate + meso-2,6-Diaminoheptanedioate <=> ADP + Orthophosphate + UDP-N-acetylmuramoyl-L-alanyl-gamma-D-glutamyl-meso-2,6-diaminopimelate (R02788, EC 6.3.2.13). Catalysed by UDP-N-acetylmuramoyl-L-alanyl-D-glutamate--2,6-diaminopimelate ligase: MMF93_00940, MMF93_08550.
* UDP-N-acetylmuramoyl-L-alanyl-gamma-D-glutamyl-meso-2,6-diaminopimelate <=> UDP-N-acetylmuramoyl-L-alanyl-D-glutamyl-6-carboxy-L-lysyl-D-alanyl-D-alanine. ATP + UDP-N-acetylmuramoyl-L-alanyl-gamma-D-glutamyl-meso-2,6-diaminopimelate + D-Alanyl-D-alanine <=> ADP + Orthophosphate + UDP-N-acetylmuramoyl-L-alanyl-D-glutamyl-6-carboxy-L-lysyl-D-alanyl-D-alanine (R04617, EC 6.3.2.10). Catalysed by UDP-N-acetylmuramoyl-tripeptide--D-alanyl-D-alanine ligase: murF (MMF93_08545).
* UDP-N-acetylmuramoyl-L-alanyl-D-glutamyl-6-carboxy-L-lysyl-D-alanyl-D-alanine <=> Undecaprenyl-diphospho-N-acetylmuramoyl-L-alanyl-D-glutamyl-meso-2,6-diaminopimeloyl-D-alanyl-D-alanine. UDP-N-acetylmuramoyl-L-alanyl-D-glutamyl-6-carboxy-L-lysyl-D-alanyl-D-alanine + di-trans,poly-cis-Undecaprenyl phosphate <=> UMP + Undecaprenyl-diphospho-N-acetylmuramoyl-L-alanyl-D-glutamyl-meso-2,6-diaminopimeloyl-D-alanyl-D-alanine (R05630, EC 2.7.8.13). Catalysed by phospho-N-acetylmuramoyl-pentapeptide-transferase: mraY (MMF93_08540).
* Undecaprenyl-diphospho-N-acetylmuramoyl-L-alanyl-D-glutamyl-meso-2,6-diaminopimeloyl-D-alanyl-D-alanine <=> Undecaprenyl-diphospho-N-acetylmuramoyl-(N-acetylglucosamine)-L-alanyl-D-glutamyl-meso-2,6-diaminopimeloyl-D-alanyl-D-alanine. Undecaprenyl-diphospho-N-acetylmuramoyl-L-alanyl-D-glutamyl-meso-2,6-diaminopimeloyl-D-alanyl-D-alanine + UDP-N-acetyl-alpha-D-glucosamine <=> Undecaprenyl-diphospho-N-acetylmuramoyl-(N-acetylglucosamine)-L-alanyl-D-glutamyl-meso-2,6-diaminopimeloyl-D-alanyl-D-alanine + UDP (R05032, EC 2.4.1.227). Catalysed by UDP-N-acetylglucosamine--N-acetylmuramyl-(pentapeptide) pyrophosphoryl-undecaprenol N-acetylglucosamine transferase: murG (MMF93_08525), MMF93_23250.
* Sucrose <=> D-Glucose + D-Fructose. Sucrose + H2O <=> D-Fructose + D-Glucose (R00801, EC 3.2.1.20). Catalysed by alpha-glucosidase: MMF93_01515, MMF93_04230, MMF93_09295, MMF93_09315, MMF93_29155.
* alpha,alpha-Trehalose <=> D-Glucose. alpha,alpha-Trehalose + Orthophosphate <=> D-Glucose + beta-D-Glucose 1-phosphate (R02727, EC 2.4.1.64). Catalysed by alpha,alpha-trehalose phosphorylase: MMF93_06540.
* UDP-glucose <=> alpha,alpha'-Trehalose 6-phosphate. UDP-glucose + alpha-D-Glucose 6-phosphate <=> UDP + alpha,alpha'-Trehalose 6-phosphate (R02737, EC 2.4.1.15). Catalysed by trehalose 6-phosphate synthase: MMF93_14985.
* alpha,alpha'-Trehalose 6-phosphate <=> alpha,alpha-Trehalose. alpha,alpha'-Trehalose 6-phosphate + H2O <=> alpha,alpha-Trehalose + Orthophosphate (R02778, EC 3.1.3.12). Catalysed by trehalose 6-phosphate phosphatase: otsB (MMF93_14990).
* Cellobiose <=> D-Glucose. Cellobiose + H2O <=> 2 D-Glucose (R00306, EC 3.2.1.21). Catalysed by beta-glucosidase: MMF93_02350, MMF93_29430; beta-glucosidase: MMF93_02715, MMF93_02755, MMF93_10785, MMF93_31975.
* Cellulose <=> Cellodextrin. Cellulose + H2O <=> Cellulose + Cellodextrin (R11307, EC 3.2.1.4). Catalysed by endoglucanase: MMF93_12240.
* Cellodextrin <=> Cellobiose. Cellodextrin + (n-2) H2O <=> (n-2) D-Glucose + Cellobiose (R02887, EC 3.2.1.21). Catalysed by beta-glucosidase: MMF93_02350, MMF93_29430; beta-glucosidase: MMF93_02715, MMF93_02755, MMF93_10785, MMF93_31975.
* Cellodextrin <=> Cellobiose (R11308, EC 3.2.1.4). Catalysed by endoglucanase: MMF93_12240.
